AGORA2 Lachnoclostridium nov ERR1022405: Glutamate metabolism
Organism: Lachnoclostridium nov ERR1022405
5 reactions and 9 genes.
Reactions are grouped by the subsystem they have in other AGORA2 strains.

1. glutamate racemase (GLUR), EC 5.1.1.3
   D-Glutamate <=> L-glutamate  (cytoplasm)
   Genes: ERR1022405.contigs.RAST.CDS.459

2. Glutamine Synthetase (GLNS), EC 6.3.1.2
   ATP + L-glutamate + Ammonium => ADP + L-glutamine + H+ + phosphate  (cytoplasm)
   Genes: ERR1022405.contigs.RAST.CDS.1678 or ERR1022405.contigs.RAST.CDS.1676 or ERR1022405.contigs.RAST.CDS.522

3. glutaminase (GLUN), EC 1.4.1.13, 1.4.7.1, 3.5.1.2, 3.5.1.38, 4.3.3.6, 6.3.4.2, 6.3.5.2, 6.3.5.4, 6.3.5.5
   L-glutamine + H2O => L-glutamate + Ammonium  (cytoplasm)
   Genes: ERR1022405.contigs.RAST.CDS.1655

4. glutamate dehydrogenase (NADP) (GLUDy), EC 1.4.1.4
   L-glutamate + H2O + NADP+ <=> 2-Oxoglutarate + H+ + NADPH + Ammonium  (cytoplasm)
   Genes: ERR1022405.contigs.RAST.CDS.367

5. L-Glutamate:NADP+ oxidoreductase (transaminating) (GLUOX), EC 1.4.1.13
   2 L-glutamate + NADP+ <=> 2-Oxoglutarate + L-glutamine + H+ + NADPH  (cytoplasm)
   Genes: (ERR1022405.contigs.RAST.CDS.3141 or ERR1022405.contigs.RAST.CDS.2307) and ERR1022405.contigs.RAST.CDS.3140

Genes: ERR1022405.contigs.RAST.CDS.1678, ERR1022405.contigs.RAST.CDS.1676, ERR1022405.contigs.RAST.CDS.522, ERR1022405.contigs.RAST.CDS.367, ERR1022405.contigs.RAST.CDS.1655, ERR1022405.contigs.RAST.CDS.3141, ERR1022405.contigs.RAST.CDS.2307, ERR1022405.contigs.RAST.CDS.3140, ERR1022405.contigs.RAST.CDS.459